Organism: Chlorobium limicola
Category: Metabolite Pathway / Metabolic
Propagated by homology from SMP0653487

Summary:
The metabolism of 1-Acyl-sn-glycero-3-phosphoethanolamine compounds represents a tightly coordinated sequence of biosynthetic and degradative processes that connect lipid metabolism with central carbon pathways such as glycolysis. The pathway typically begins with the formation of glycerol 3-phosphate, generated through the NADPH-dependent reduction of dihydroxyacetone phosphate (DHAP) by glycerol-3-phosphate dehydrogenase, linking the lipid pathway to glycolytic intermediates. This glycerol 3-phosphate then serves as a foundational scaffold for phospholipid biosynthesis. In the first acylation step, glycerol-3-phosphate acyltransferase transfers an acyl group from a corresponding acyl-CoA (such as lauroyl-, myristoyl-, or palmitoyl-CoA) to the sn-1 position, producing a lysophosphatidic acid (LysoPA) species. A second acyl chain, typically unsaturated, is added at the sn-2 position by 1-acylglycerol-3-phosphate O-acyltransferase, forming a fully acylated phosphatidic acid (PA). This PA is then activated by CDP-diglyceride synthetase using cytidine triphosphate (CTP) to yield CDP-diacylglycerol (CDP-DG), a key intermediate in the biosynthesis of phospholipids. Through the action of phosphatidylserine synthase, L-serine is incorporated to form phosphatidylserine (PS), which is subsequently decarboxylated by phosphatidylserine decarboxylase to produce phosphatidylethanolamine (PE). This PE can then undergo N-acylation of its ethanolamine headgroup, catalyzed by phospholipase A1, which transfers an additional acyl group (often saturated) from an acyl-CoA to form 1-Acyl-sn-glycero-3-phosphoethanolamine (N-acyl-PE). At this point, the N-acyl-PE molecule may function as a membrane-associated signaling or structural lipid. However, it can also be routed back into central metabolism. Glycerophosphoryl diester phosphodiesterase hydrolyzes the compound to yield 1-acyl-sn-glycerol 3-phosphate, ethanolamine, and a proton. The liberated ethanolamine is further catabolized by ethanolamine ammonia-lyase, which converts it into acetaldehyde and ammonia. Acetaldehyde is then oxidized by acetaldehyde dehydrogenase in the presence of NAD⁺ and Coenzyme A to form acetyl-CoA, a core metabolic intermediate that feeds directly into the TCA cycle or glycolysis via the acetyl-CoA.

Pathway: 1-Acyl-sn-glycero-3-phosphoethanolamine (N-C16:0) metabolism (SMP0693256)